Gut microbiome atlas model msp_0200: genome-scale metabolic model of Anaerostipes caccae (metagenomic species pangenome msp_0200)
An automatically built model of a metagenomic species pangenome from the Human Gut Microbiome Atlas. It has no gene rules.

The model has 1765 reactions, 1715 metabolites and 0 genes. Metabolites by compartment: cytosol 1557, boundary 154, extracellular 3, extracellularC 1.
The model file names no subsystems; reactions are grouped by the subsystem or pathway that their identifiers have in BiGG, VMH, KEGG or MetaCyc, so a group may be only a fragment of its pathway.

Subsystems (reactions, genes):
- Reactions with no subsystem: 471, 0
- Transport: 166, 0
- Exchange and demand reactions: 144, 0
- Purine metabolism: 73, 0
- Pyrimidine metabolism: 55, 0
- Porphyrin and chlorophyll metabolism: 41, 0
- Fatty acid biosynthesis: 37, 0
- Cysteine and methionine metabolism: 28, 0
- Arginine and proline metabolism: 26, 0
- Glycolysis / Gluconeogenesis: 24, 0
- Galactose metabolism: 24, 0
- Amino sugar and nucleotide sugar metabolism: 21, 0
- Nicotinate and nicotinamide metabolism: 18, 0
- Aminoacyl-tRNA biosynthesis: 18, 0
- Phenylalanine, tyrosine and tryptophan biosynthesis: 17, 0
- Terpenoid backbone biosynthesis: 17, 0
- Starch and sucrose metabolism: 16, 0
- Alanine, aspartate and glutamate metabolism: 16, 0
- Glycine, serine and threonine metabolism: 16, 0
- Glycerophospholipid metabolism: 16, 0
- Pentose phosphate pathway: 16, 0
- Pantothenate and CoA biosynthesis: 14, 0
- Pyruvate metabolism: 14, 0
- Folate biosynthesis: 14, 0
- Lysine biosynthesis: 14, 0
- One carbon pool by folate: 14, 0
- Pentose and glucuronate interconversions: 13, 0
- Glyoxylate and dicarboxylate metabolism: 13, 0
- Ubiquinone and other terpenoid-quinone biosynthesis: 13, 0
- Glycerolipid metabolism: 13, 0
- Fructose and mannose metabolism: 13, 0
- Butanoate metabolism: 13, 0
- Propanoate metabolism: 12, 0
- Valine, leucine and isoleucine biosynthesis: 12, 0
- Fatty Acid Degradation: 11, 0
- Histidine metabolism: 11, 0
- Drug metabolism - other enzymes: 11, 0
- Riboflavin metabolism: 10, 0
- Thiamine metabolism: 10, 0
- Tryptophan metabolism: 10, 0
- Tyrosine metabolism: 10, 0
- Peptidoglycan biosynthesis: 10, 0
- Phenylalanine metabolism: 9, 0
- Methane metabolism: 8, 0
- Citrate cycle (TCA cycle): 8, 0
- Aminobenzoate degradation: 8, 0
- Chloroalkane and chloroalkene degradation: 8, 0
- Streptomycin biosynthesis: 7, 0
- Lysine degradation: 7, 0
- Valine, leucine and isoleucine degradation: 7, 0
- Inositol phosphate metabolism: 7, 0
- Glutathione metabolism: 6, 0
- Nitrogen metabolism: 6, 0
- Vitamin B6 metabolism: 6, 0
- Fatty acid elongation: 6, 0
- Benzoate degradation: 6, 0
- Selenocompound metabolism: 6, 0
- alpha-Linolenic acid metabolism: 6, 0
- Drug metabolism - cytochrome P450: 6, 0
- Chlorocyclohexane and chlorobenzene degradation: 5, 0
- beta-Alanine metabolism: 4, 0
- Primary bile acid biosynthesis: 4, 0
- Sphingolipid metabolism: 4, 0
- Xylene degradation: 4, 0
- D-Glutamine and D-glutamate metabolism: 3, 0
- Sulfur metabolism: 3, 0
- Phosphonate and phosphinate metabolism: 3, 0
- Carbon fixation in photosynthetic organisms: 3, 0
- Cyanoamino acid metabolism: 3, 0
- Phenylpropanoid biosynthesis: 3, 0
- Ascorbate and aldarate metabolism: 3, 0
- Lipopolysaccharide biosynthesis: 3, 0
- Styrene degradation: 3, 0
- Biosynthesis of vancomycin group antibiotics: 3, 0
- Nitrotoluene degradation: 3, 0
- phytyl diphosphate biosynthesis: 3, 0
- Taurine and hypotaurine metabolism: 2, 0
- D-Alanine metabolism: 2, 0
- Synthesis and degradation of ketone bodies: 2, 0
- Biotin metabolism: 2, 0
- Caprolactam degradation: 2, 0
- Steroid biosynthesis: 2, 0
- Butirosin and neomycin biosynthesis: 2, 0
- Limonene and pinene degradation: 2, 0
- Biosynthesis of ansamycins: 2, 0
- Naphthalene degradation: 2, 0
- Metabolism of xenobiotics by cytochrome P450: 2, 0
- adenosylcobalamin biosynthesis II (aerobic): 2, 0
- glycine betaine biosynthesis IV (from glycine): 2, 0
- Ether lipid metabolism: 2, 0
- Geraniol degradation: 2, 0
- superpathway of fatty acid biosynthesis II (plant): 2, 0
- (aminomethyl)phosphonate degradation: 1, 0
- pyruvate fermentation to acetate and lactate I: 1, 0
- superoxide radicals degradation: 1, 0
- glucose and glucose-1-phosphate degradation: 1, 0
- superpathway of chorismate metabolism: 1, 0
- S-methyl-5-thio-alpha-D-ribose 1-phosphate degradation II: 1, 0
- sorbitol biosynthesis II: 1, 0
- beta-alanine biosynthesis II: 1, 0
- glycerol degradation V: 1, 0
- superpathway of (Kdo)2-lipid A biosynthesis: 1, 0
- Toluene degradation: 1, 0
- sedoheptulose bisphosphate bypass: 1, 0
- Retinol metabolism: 1, 0
- L-lysine biosynthesis I: 1, 0
- C5-Branched dibasic acid metabolism: 1, 0
- glycocholate metabolism (bacteria): 1, 0
- phenylmercury acetate degradation: 1, 0
- methylglyoxal degradation VI: 1, 0
- superpathway of seleno-compound metabolism: 1, 0
- D-Arginine and D-ornithine metabolism: 1, 0
- lactose degradation II: 1, 0
- galactitol degradation: 1, 0
- Polycyclic aromatic hydrocarbon degradation: 1, 0
- Ethylbenzene degradation: 1, 0
- acetyl-CoA fermentation to butanoate II: 1, 0
- formaldehyde oxidation II (glutathione-dependent): 1, 0
- oxalate degradation II: 1, 0
- N-Glycan biosynthesis: 1, 0
- S-adenosyl-L-methionine cycle I: 1, 0
- Glycosphingolipid biosynthesis - ganglio series: 1, 0
- Penicillin and cephalosporin biosynthesis: 1, 0
- UREA CYCLE: 1, 0
- vancomycin resistance I: 1, 0
- Biosynthesis of unsaturated fatty acids: 1, 0
- Lipoic acid metabolism: 1, 0
- superpathway of cytosolic glycolysis (plants), pyruvate dehydrogenase and TCA cycle: 1, 0
- superpathway of branched chain amino acid biosynthesis: 1, 0
- superpathway of phospholipid biosynthesis I (bacteria): 1, 0
- Insect hormone biosynthesis: 1, 0
- 1,5-anhydrofructose degradation: 1, 0
- sulfide oxidation III (persulfide dioxygenase): 1, 0
- ketogluconate metabolism: 1, 0
- ATP biosynthesis: 1, 0
- L-leucine degradation I: 1, 0

Biomass reaction Biomass_Bacteria: 54.613 H2O + 59.98 ATP + 0.001787 NAD + 4.5e-05 NADH + 0.000335 NADPH + 0.000112 NADP + 0.000168 CoA + 0.01128 NH3 + 0.000223 FAD + 0.000223 Pyridoxal phosphate + 0.000223 S-Adenosyl-L-methionine + 0.000279 Acetyl-CoA + 0.2557 L-Glutamate + 0.000223 Heme + 0.003008 Mn2+ + 0.5953 Glycine + 0.003008 Zn2+ + 0.4991 L-Alanine + 0.2091 GTP + 0.3334 L-Lysine + 0.2342 L-Aspartate + 0.000223 GSH + 0.00376 Sulfate + 0.2874 L-Arginine + 0.1298 CTP + 0.2557 L-Glutamine + 0.2097 L-Serine + 0.000223 TPP + 0.003008 Cu2+ + 0.1493 L-Methionine + 0.1401 UTP + 0.004512 Ca2+ + 0.05523 L-Tryptophan + 0.18 L-Phenylalanine + 0.134 L-Tyrosine + 3.1e-05 Malonyl-CoA + 9.8e-05 Succinyl-CoA + 0.08899 L-Cysteine + 0.000223 Tetrahydrofolate + 0.004512 Cl- + 0.4378 L-Leucine + 0.02481 dATP + 0.03327 Putrescine + 0.0921 L-Histidine + 0.000223 5-10-Methylenetetrahydrofolate + 0.2148 L-Proline + 0.2342 L-Asparagine + 0.003008 Co2+ + 0.4119 L-Valine + 0.2465 L-Threonine + 0.000223 10-Formyltetrahydrofolate + 0.000223 Chorismate + 0.000223 Riboflavin + 0.02561 dGTP + 0.007519 Mg + 0.006744 Spermidine + 0.2823 L-Isoleucine + 0.000223 5-Methyltetrahydrofolate + 0.02561 dCTP + 0.02481 TTP + 0.000223 Siroheme + 5.5e-05 Bactoprenyl diphosphate + 0.006767 Fe2+ + 0.006767 fe3 + 0.001345 two linked disacharide tripeptide murein units (uncrosslinked, middle of chain) + 0.000605 two disacharide linked murein units, tripeptide crosslinked tetrapeptide (A2pm->D-ala) (middle of chain) + 0.005381 two linked disacharide tetrapeptide murein units (uncrosslinked, middle of chain) + 0.005448 two disacharide linked murein units, tetrapeptide corsslinked tetrapeptide (A2pm->D-ala) (middle of chain) + 0.000673 three disacharide linked murein units (tetrapeptide crosslinked tetrapeptide (A2pm->D-ala) & tetrapeptide corsslinked tetrapeptide (A2pm->D-ala)) (middle of chain) => 59.81 ADP + 58.8062 Phosphate + 0.7498 PPi + 59.81 H+ + Biomass